AGORA2 Acinetobacter baumannii OIFC047: Cholesterol metabolism
Organism: Acinetobacter baumannii OIFC047
3 reactions and 2 genes.

1. Dimethylallyltranstransferase (DMATT), EC 2.5.1.1
   Dimethylallyl diphosphate + Isopentenyl diphosphate => Geranyl diphosphate + Diphosphate  (cytosol)
   Genes: ACIN5047_RS07520 and unknown genes

2. Geranyltranstransferase (GRTT), EC 2.5.1.10
   Geranyl diphosphate + Isopentenyl diphosphate => Farnesyl diphosphate + Diphosphate  (cytosol)
   Genes: ACIN5047_RS07520 and unknown genes

3. Farnesyltranstransferase (Trans, Trans, Cis-Geranylgeranyl Diphosphate-Generating) (FT), EC 2.5.1.-
   Farnesyl diphosphate + Isopentenyl diphosphate => Diphosphate + trans,trans,cis-Geranylgeranyl diphosphate  (cytosol)
   Genes: ACIN5047_RS18865